One subsystem of BOFsensitivity_Pt (jdtibochab/sensitivityAnalysis), a genome-scale metabolic model of Phaeodactylum tricornutum CCAP 1055/1: 439 reactions and 26 genes (part 2 of 4).

126. Phospholipase A2 (20:5(5Z,8Z,11Z,14Z,17Z)/20:5(5Z,8Z,11Z,14Z,17Z)) (PA)
   H2O + 1-5,8,11,14,17-eicosapentaenoyl-2-5,8,11,14,17-eicosapentaenoyl-sn-glycerol-3-phosphate -> H+ + Timnodonic acid C20:5, n-3 + 1-(5Z,8Z,11Z,14Z,17Z)-Eicosapentaenoyl-sn-glycerol-3-phosphate  (cytosol)
   Genes: PHATRDRAFT_45660 or PHATRDRAFT_45518 or PHATRDRAFT_46570 or PHATRDRAFT_49142

127. Phospholipase D (20:5(5Z,8Z,11Z,14Z,17Z)/22:6(4Z,7Z,10Z,13Z,16Z,19Z)) (phosphatidylcholine)
   H2O + Phosphatidylcholine(20:5(5Z,8Z,11Z,14Z,17Z)/22:6(4Z,7Z,10Z,13Z,16Z,19Z)) -> H+ + 1-5,8,11,14,17-eicosapentaenoyl-2-4,7,10,13,16,19-docosahexaenoyl-sn-glycerol-3-phosphate + Choline  (cytosol)
   Genes: PHATRDRAFT_12431 or PHATRDRAFT_46400

128. Phospholipase A2 (20:5(5Z,8Z,11Z,14Z,17Z)/22:6(4Z,7Z,10Z,13Z,16Z,19Z)) (PA)
   H2O + 1-5,8,11,14,17-eicosapentaenoyl-2-4,7,10,13,16,19-docosahexaenoyl-sn-glycerol-3-phosphate -> H+ + Cervonic acid, C22:6 n-3 + 1-(5Z,8Z,11Z,14Z,17Z)-Eicosapentaenoyl-sn-glycerol-3-phosphate  (cytosol)
   Genes: PHATRDRAFT_45660 or PHATRDRAFT_45518 or PHATRDRAFT_46570 or PHATRDRAFT_49142

129. Fatty-acid--CoA ligase
   ATP + Coenzyme A + Cervonic acid, C22:6 n-3 -> Diphosphate + AMP + Cervonyl coenzyme A  (cytosol)
   Genes: PHATRDRAFT_12420 or ACS4

130. Phospholipase D (22:6(4Z,7Z,10Z,13Z,16Z,19Z)/14:0) (phosphatidylcholine)
   H2O + Phosphatidylcholine(22:6(4Z,7Z,10Z,13Z,16Z,19Z)/14:0) -> H+ + 1-4,7,10,13,16,19-docosahexaenoyl-2-tetradecanoyl-sn-glycerol-3-phosphate + Choline  (cytosol)
   Genes: PHATRDRAFT_12431 or PHATRDRAFT_46400

131. Phospholipase D (22:6(4Z,7Z,10Z,13Z,16Z,19Z)/16:0) (phosphatidylcholine)
   H2O + Phosphatidylcholine(22:6(4Z,7Z,10Z,13Z,16Z,19Z)/16:0) -> H+ + 1-4,7,10,13,16,19-docosahexaenoyl-2-hexadecanoyl-sn-glycerol-3-phosphate + Choline  (cytosol)
   Genes: PHATRDRAFT_12431 or PHATRDRAFT_46400

132. Phospholipase D (22:6(4Z,7Z,10Z,13Z,16Z,19Z)/16:1(9Z)) (phosphatidylcholine)
   H2O + Phosphatidylcholine(22:6(4Z,7Z,10Z,13Z,16Z,19Z)/16:1(9Z)) -> H+ + 1-4,7,10,13,16,19-docosahexaenoyl-2-9-hexadecenoyl-sn-glycerol-3-phosphate + Choline  (cytosol)
   Genes: PHATRDRAFT_12431 or PHATRDRAFT_46400

133. Phospholipase D (22:6(4Z,7Z,10Z,13Z,16Z,19Z)/18:0) (phosphatidylcholine)
   H2O + Phosphatidylcholine(22:6(4Z,7Z,10Z,13Z,16Z,19Z)/18:0) -> H+ + 1-4,7,10,13,16,19-docosahexaenoyl-2-octadecanoyl-sn-glycerol-3-phosphate + Choline  (cytosol)
   Genes: PHATRDRAFT_12431 or PHATRDRAFT_46400

134. Phospholipase D (22:6(4Z,7Z,10Z,13Z,16Z,19Z)/18:1(9Z)) (phosphatidylcholine)
   H2O + Phosphatidylcholine(22:6(4Z,7Z,10Z,13Z,16Z,19Z)/18:1(9Z)) -> H+ + 1-4,7,10,13,16,19-docosahexaenoyl-2-9-octadecenoyl-sn-glycerol-3-phosphate + Choline  (cytosol)
   Genes: PHATRDRAFT_12431 or PHATRDRAFT_46400

135. Phospholipase D (22:6(4Z,7Z,10Z,13Z,16Z,19Z)/20:5(5Z,8Z,11Z,14Z,17Z)) (phosphatidylcholine)
   H2O + Phosphatidylcholine(22:6(4Z,7Z,10Z,13Z,16Z,19Z)/20:5(5Z,8Z,11Z,14Z,17Z)) -> H+ + 1-4,7,10,13,16,19-docosahexaenoyl-2-5,8,11,14,17-eicosapentaenoyl-sn-glycerol-3-phosphate + Choline  (cytosol)
   Genes: PHATRDRAFT_12431 or PHATRDRAFT_46400

136. Phospholipase D (22:6(4Z,7Z,10Z,13Z,16Z,19Z)/22:6(4Z,7Z,10Z,13Z,16Z,19Z)) (phosphatidylcholine)
   H2O + Phosphatidylcholine(22:6(4Z,7Z,10Z,13Z,16Z,19Z)/22:6(4Z,7Z,10Z,13Z,16Z,19Z)) -> H+ + 1-4,7,10,13,16,19-docosahexaenoyl-2-4,7,10,13,16,19-docosahexaenoyl-sn-glycerol-3-phosphate + Choline  (cytosol)
   Genes: PHATRDRAFT_12431 or PHATRDRAFT_46400

137. Phospholipase D (14:0/18:2(9Z,12Z)) (phosphatidylcholine)
   H2O + Phosphatidylcholine(14:0/18:2(9Z,12Z)) -> H+ + Choline + 1-tetradecanoyl-2-9,12-octadecadienoyl-sn-glycerol-3-phosphate  (cytosol)
   Genes: PHATRDRAFT_12431 or PHATRDRAFT_46400

138. Phospholipase D (16:0/18:2(9Z,12Z)) (phosphatidylcholine)
   H2O + Phosphatidylcholine(16:0/18:2(9Z,12Z)) -> H+ + Choline + 1-hexadecanoyl-2-9,12-octadecadienoyl-sn-glycerol-3-phosphate  (cytosol)
   Genes: PHATRDRAFT_12431 or PHATRDRAFT_46400

139. Phospholipase D (16:1(9Z)/18:2(9Z,12Z)) (phosphatidylcholine)
   H2O + Phosphatidylcholine(16:1(9Z)/18:2(9Z,12Z)) -> H+ + Choline + 1-9-hexadecenoyl-2-9,12-octadecadienoyl-sn-glycerol-3-phosphate  (cytosol)
   Genes: PHATRDRAFT_12431 or PHATRDRAFT_46400

140. Phospholipase D (18:0/18:2(9Z,12Z)) (phosphatidylcholine)
   H2O + Phosphatidylcholine(18:0/18:2(9Z,12Z)) -> H+ + Choline + 1-octadecanoyl-2-9,12-octadecadienoyl-sn-glycerol-3-phosphate  (cytosol)
   Genes: PHATRDRAFT_12431 or PHATRDRAFT_46400

141. Phospholipase D (18:2(9Z,12Z)/14:0) (phosphatidylcholine)
   H2O + Phosphatidylcholine(18:2(9Z,12Z)/14:0) -> H+ + Choline + 1-9,12-octadecadienoyl-2-tetradecanoyl-sn-glycerol-3-phosphate  (cytosol)
   Genes: PHATRDRAFT_12431 or PHATRDRAFT_46400

142. Phospholipase D (18:2(9Z,12Z)/16:0) (phosphatidylcholine)
   H2O + Phosphatidylcholine(18:2(9Z,12Z)/16:0) -> H+ + Choline + 1-9,12-octadecadienoyl-2-hexadecanoyl-sn-glycerol-3-phosphate  (cytosol)
   Genes: PHATRDRAFT_12431 or PHATRDRAFT_46400

143. Phospholipase D (18:2(9Z,12Z)/16:1(9Z)) (phosphatidylcholine)
   H2O + Phosphatidylcholine(18:2(9Z,12Z)/16:1(9Z)) -> H+ + Choline + 1-9,12-octadecadienoyl-2-9-hexadecenoyl-sn-glycerol-3-phosphate  (cytosol)
   Genes: PHATRDRAFT_12431 or PHATRDRAFT_46400

144. Phospholipase D (18:2(9Z,12Z)/18:0) (phosphatidylcholine)
   H2O + Phosphatidylcholine(18:2(9Z,12Z)/18:0) -> H+ + Choline + 1-9,12-octadecadienoyl-2-octadecanoyl-sn-glycerol-3-phosphate  (cytosol)
   Genes: PHATRDRAFT_12431 or PHATRDRAFT_46400

145. Phospholipase D (18:2(9Z,12Z)/18:1(9Z)) (phosphatidylcholine)
   H2O + Phosphatidylcholine(18:2(9Z,12Z)/18:1(9Z)) -> H+ + Choline + 1-9,12-octadecadienoyl-2-9-octadecenoyl-sn-glycerol-3-phosphate  (cytosol)
   Genes: PHATRDRAFT_12431 or PHATRDRAFT_46400

146. Phospholipase D (18:2(9Z,12Z)/18:2(9Z,12Z) (phosphatidylcholine)
   H2O + Phosphatidylcholine(18:2(9Z,12Z)/18:2(9Z,12Z)) -> H+ + Choline + 1,2-dioctadec-9-12-dienoyl-sn-glycerol 3-phosphate  (cytosol)
   Genes: PHATRDRAFT_12431 or PHATRDRAFT_46400

147. Phospholipase D (18:1(9Z)/18:2(9Z,12Z)) (phosphatidylcholine)
   H2O + Phosphatidylcholine(18:1(9Z)/18:2(9Z,12Z)) -> H+ + Choline + 1-9-octadecenoyl-2-9,12-octadecadienoyl-sn-glycerol-3-phosphate  (cytosol)
   Genes: PHATRDRAFT_12431 or PHATRDRAFT_46400

148. Phospholipase D (18:2(9Z,12Z)/20:5(5Z,8Z,11Z,14Z,17Z)) (phosphatidylcholine)
   H2O + Phosphatidylcholine(18:2(9Z,12Z)/20:5(5Z,8Z,11Z,14Z,17Z)) -> H+ + Choline + 1-9,12-octadecadienoyl-2-5,8,11,14,17-eicosapentaenoyl-sn-glycerol-3-phosphate  (cytosol)
   Genes: PHATRDRAFT_12431 or PHATRDRAFT_46400

149. Phospholipase D (18:2(9Z,12Z)/22:6(4Z,7Z,10Z,13Z,16Z,19Z)) (phosphatidylcholine)
   H2O + Phosphatidylcholine(18:2(9Z,12Z)/22:6(4Z,7Z,10Z,13Z,16Z,19Z)) -> H+ + Choline + 1-9,12-octadecadienoyl-2-4,7,10,13,16,19-docosahexaenoyl-sn-glycerol-3-phosphate  (cytosol)
   Genes: PHATRDRAFT_12431 or PHATRDRAFT_46400

150. Phospholipase D (20:5(5Z,8Z,11Z,14Z,17Z)/18:2(9Z,12Z)) (phosphatidylcholine)
   H2O + Phosphatidylcholine(20:5(5Z,8Z,11Z,14Z,17Z)/18:2(9Z,12Z)) -> H+ + Choline + 1-5,8,11,14,17-eicosapentaenoyl-2-9,12-octadecadienoyl-sn-glycerol-3-phosphate  (cytosol)
   Genes: PHATRDRAFT_12431 or PHATRDRAFT_46400

151. Phospholipase A2 (20:5(5Z,8Z,11Z,14Z,17Z)/18:2(9Z,12Z)) (PA)
   H2O + 1-5,8,11,14,17-eicosapentaenoyl-2-9,12-octadecadienoyl-sn-glycerol-3-phosphate -> H+ + Linoleic acid (all cis C18:2) n-6 + 1-(5Z,8Z,11Z,14Z,17Z)-Eicosapentaenoyl-sn-glycerol-3-phosphate  (cytosol)
   Genes: PHATRDRAFT_45660 or PHATRDRAFT_45518 or PHATRDRAFT_46570 or PHATRDRAFT_49142

152. Linoleic acid:CoA ligase (AMP-forming), EC 6.2.1.3
   ATP + Coenzyme A + Linoleic acid (all cis C18:2) n-6 -> Diphosphate + AMP + Linoleic coenzyme A  (cytosol)
   Genes: PHATRDRAFT_12420 or ACS4

153. Phospholipase D (22:6(4Z,7Z,10Z,13Z,16Z,19Z)/18:2(9Z,12Z)) (phosphatidylcholine)
   H2O + Phosphatidylcholine(22:6(4Z,7Z,10Z,13Z,16Z,19Z)/18:2(9Z,12Z)) -> H+ + Choline + 1-4,7,10,13,16,19-docosahexaenoyl-2-9,12-octadecadienoyl-sn-glycerol-3-phosphate  (cytosol)
   Genes: PHATRDRAFT_12431 or PHATRDRAFT_46400

154. Phospholipase D (14:0/18:3(6Z,9Z,12Z)) (phosphatidylcholine)
   H2O + Phosphatidylcholine(14:0/18:3(6Z,9Z,12Z)) -> H+ + Choline + 1-tetradecanoyl-2-6,9,12-octadecatrienoyl-sn-glycerol-3-phosphate  (cytosol)
   Genes: PHATRDRAFT_12431 or PHATRDRAFT_46400

155. Phospholipase D (16:0/18:3(6Z,9Z,12Z)) (phosphatidylcholine)
   H2O + Phosphatidylcholine(16:0/18:3(6Z,9Z,12Z)) -> H+ + Choline + 1-hexadecanoyl-2-6,9,12-octadecatrienoyl-sn-glycerol-3-phosphate  (cytosol)
   Genes: PHATRDRAFT_12431 or PHATRDRAFT_46400

156. Phospholipase D (16:1(9Z)/18:3(6Z,9Z,12Z)) (phosphatidylcholine)
   H2O + Phosphatidylcholine(16:1(9Z)/18:3(6Z,9Z,12Z)) -> H+ + Choline + 1-9-hexadecenoyl-2-6,9,12-octadecatrienoyl-sn-glycerol-3-phosphate  (cytosol)
   Genes: PHATRDRAFT_12431 or PHATRDRAFT_46400

157. Phospholipase D (18:0/18:3(6Z,9Z,12Z)) (phosphatidylcholine)
   H2O + Phosphatidylcholine(18:0/18:3(6Z,9Z,12Z)) -> H+ + Choline + 1-octadecanoyl-2-6,9,12-octadecatrienoyl-sn-glycerol-3-phosphate  (cytosol)
   Genes: PHATRDRAFT_12431 or PHATRDRAFT_46400

158. Phospholipase D (18:2(9Z,12Z)/18:3(6Z,9Z,12Z)) (phosphatidylcholine)
   H2O + Phosphatidylcholine(18:2(9Z,12Z)/18:3(6Z,9Z,12Z)) -> H+ + Choline + 1-9,12-octadecadienoyl-2-6,9,12-octadecatrienoyl-sn-glycerol-3-phosphate  (cytosol)
   Genes: PHATRDRAFT_12431 or PHATRDRAFT_46400

159. Phospholipase D (18:1(9Z)/18:3(6Z,9Z,12Z)) (phosphatidylcholine)
   H2O + Phosphatidylcholine(18:1(9Z)/18:3(6Z,9Z,12Z)) -> H+ + Choline + 1-9-octadecenoyl-2-6,9,12-octadecatrienoyl-sn-glycerol-3-phosphate  (cytosol)
   Genes: PHATRDRAFT_12431 or PHATRDRAFT_46400

160. Phospholipase D (20:5(5Z,8Z,11Z,14Z,17Z)/18:3(6Z,9Z,12Z)) (phosphatidylcholine)
   H2O + Phosphatidylcholine(20:5(5Z,8Z,11Z,14Z,17Z)/18:3(6Z,9Z,12Z)) -> H+ + Choline + 1-5,8,11,14,17-eicosapentaenoyl-2-6,9,12-octadecatrienoyl-sn-glycerol-3-phosphate  (cytosol)
   Genes: PHATRDRAFT_12431 or PHATRDRAFT_46400

161. Phospholipase A2 (20:5(5Z,8Z,11Z,14Z,17Z)/18:3(6Z,9Z,12Z)) (PA)
   H2O + 1-5,8,11,14,17-eicosapentaenoyl-2-6,9,12-octadecatrienoyl-sn-glycerol-3-phosphate -> H+ + Gamma-linolenic acid + 1-(5Z,8Z,11Z,14Z,17Z)-Eicosapentaenoyl-sn-glycerol-3-phosphate  (cytosol)
   Genes: PHATRDRAFT_45660 or PHATRDRAFT_45518 or PHATRDRAFT_46570 or PHATRDRAFT_49142

162. Gamma-Linolenic acid:CoA ligase (AMP-forming)
   ATP + Coenzyme A + Gamma-linolenic acid -> Diphosphate + AMP + Gamma-linolenoyl-CoA  (cytosol)
   Genes: PHATRDRAFT_12420 or ACS4

163. Phospholipase D (22:6(4Z,7Z,10Z,13Z,16Z,19Z)/18:3(6Z,9Z,12Z)) (phosphatidylcholine)
   H2O + Phosphatidylcholine(22:6(4Z,7Z,10Z,13Z,16Z,19Z)/18:3(6Z,9Z,12Z)) -> H+ + Choline + 1-4,7,10,13,16,19-docosahexaenoyl-2-6,9,12-octadecatrienoyl-sn-glycerol-3-phosphate  (cytosol)
   Genes: PHATRDRAFT_12431 or PHATRDRAFT_46400

164. Phospholipase D (14:0/18:3(9Z,12Z,15Z)) (phosphatidylcholine)
   H2O + Phosphatidylcholine(14:0/18:3(9Z,12Z,15Z)) -> H+ + Choline + 1-tetradecanoyl-2-9,12,15-octadecatrienoyl-sn-glycerol-3-phosphate  (cytosol)
   Genes: PHATRDRAFT_12431 or PHATRDRAFT_46400

165. Phospholipase D (16:0/18:3(9Z,12Z,15Z)) (phosphatidylcholine)
   H2O + Phosphatidylcholine(16:0/18:3(9Z,12Z,15Z)) -> H+ + Choline + 1-hexadecanoyl-2-9,12,15-octadecatrienoyl-sn-glycerol-3-phosphate  (cytosol)
   Genes: PHATRDRAFT_12431 or PHATRDRAFT_46400

166. Phospholipase D (16:1(9Z)/18:3(9Z,12Z,15Z)) (phosphatidylcholine)
   H2O + Phosphatidylcholine(16:1(9Z)/18:3(9Z,12Z,15Z)) -> H+ + Choline + 1-9-hexadecenoyl-2-9,12,15-octadecatrienoyl-sn-glycerol-3-phosphate  (cytosol)
   Genes: PHATRDRAFT_12431 or PHATRDRAFT_46400

167. Phospholipase D (18:0/18:3(9Z,12Z,15Z)) (phosphatidylcholine)
   H2O + Phosphatidylcholine(18:0/18:3(9Z,12Z,15Z)) -> H+ + Choline + 1-octadecanoyl-2-9,12,15-octadecatrienoyl-sn-glycerol-3-phosphate  (cytosol)
   Genes: PHATRDRAFT_12431 or PHATRDRAFT_46400

168. Phospholipase D (18:2(9Z,12Z)/18:3(9Z,12Z,15Z)) (phosphatidylcholine)
   H2O + Phosphatidylcholine(18:2(9Z,12Z)/18:3(9Z,12Z,15Z)) -> H+ + Choline + 1-9,12-octadecadienoyl-2-9,12,15-octadecatrienoyl-sn-glycerol-3-phosphate  (cytosol)
   Genes: PHATRDRAFT_12431 or PHATRDRAFT_46400

169. Phospholipase D (18:1(9Z)/18:3(9Z,12Z,15Z)) (phosphatidylcholine)
   H2O + Phosphatidylcholine(18:1(9Z)/18:3(9Z,12Z,15Z)) -> H+ + Choline + 1-9-octadecenoyl-2-9,12,15-octadecatrienoyl-sn-glycerol-3-phosphate  (cytosol)
   Genes: PHATRDRAFT_12431 or PHATRDRAFT_46400

170. Phospholipase D (20:5(5Z,8Z,11Z,14Z,17Z)/18:3(9Z,12Z,15Z)) (phosphatidylcholine)
   H2O + Phosphatidylcholine(20:5(5Z,8Z,11Z,14Z,17Z)/18:3(9Z,12Z,15Z)) -> H+ + Choline + 1-5,8,11,14,17-eicosapentaenoyl-2-9,12,15-octadecatrienoyl-sn-glycerol-3-phosphate  (cytosol)
   Genes: PHATRDRAFT_12431 or PHATRDRAFT_46400

171. Phospholipase A2 (20:5(5Z,8Z,11Z,14Z,17Z)/18:3(9Z,12Z,15Z)) (PA)
   H2O + 1-5,8,11,14,17-eicosapentaenoyl-2-9,12,15-octadecatrienoyl-sn-glycerol-3-phosphate -> H+ + Alpha-Linolenic acid, C18:3, n-3 + 1-(5Z,8Z,11Z,14Z,17Z)-Eicosapentaenoyl-sn-glycerol-3-phosphate  (cytosol)
   Genes: PHATRDRAFT_45660 or PHATRDRAFT_45518 or PHATRDRAFT_46570 or PHATRDRAFT_49142

172. Alpha-Linolenic acid:CoA ligase (AMP-forming), EC 6.2.1.3
   ATP + Coenzyme A + Alpha-Linolenic acid, C18:3, n-3 -> Diphosphate + AMP + Alpha-Linolenoyl-CoA  (cytosol)
   Genes: PHATRDRAFT_12420 or ACS4

173. Phospholipase D (22:6(4Z,7Z,10Z,13Z,16Z,19Z)/18:3(9Z,12Z,15Z)) (phosphatidylcholine)
   H2O + Phosphatidylcholine(22:6(4Z,7Z,10Z,13Z,16Z,19Z)/18:3(9Z,12Z,15Z)) -> H+ + Choline + 1-4,7,10,13,16,19-docosahexaenoyl-2-9,12,15-octadecatrienoyl-sn-glycerol-3-phosphate  (cytosol)
   Genes: PHATRDRAFT_12431 or PHATRDRAFT_46400

174. Phospholipase D (14:0/20:4(5Z,8Z,11Z,14Z)) (phosphatidylcholine)
   H2O + Phosphatidylcholine(14:0/20:4(5Z,8Z,11Z,14Z)) -> H+ + Choline + 1-tetradecanoyl-2-5,8,11,14-eicosatetraenoyl-sn-glycerol-3-phosphate  (cytosol)
   Genes: PHATRDRAFT_12431 or PHATRDRAFT_46400

175. Phospholipase D (16:0/20:4(5Z,8Z,11Z,14Z)) (phosphatidylcholine)
   H2O + Phosphatidylcholine(16:0/20:4(5Z,8Z,11Z,14Z)) -> H+ + Choline + 1-hexadecanoyl-2-5,8,11,14-eicosatetraenoyl-sn-glycerol-3-phosphate  (cytosol)
   Genes: PHATRDRAFT_12431 or PHATRDRAFT_46400

176. Phospholipase D (16:1(9Z)/20:4(5Z,8Z,11Z,14Z)) (phosphatidylcholine)
   H2O + Phosphatidylcholine(16:1(9Z)/20:4(5Z,8Z,11Z,14Z)) -> H+ + Choline + 1-9-hexadecenoyl-2-5,8,11,14-eicosatetraenoyl-sn-glycerol-3-phosphate  (cytosol)
   Genes: PHATRDRAFT_12431 or PHATRDRAFT_46400

177. Phospholipase D (18:0/20:4(5Z,8Z,11Z,14Z)) (phosphatidylcholine)
   H2O + Phosphatidylcholine(18:0/20:4(5Z,8Z,11Z,14Z)) -> H+ + Choline + 1-octadecanoyl-2-5,8,11,14-eicosatetraenoyl-sn-glycerol-3-phosphate  (cytosol)
   Genes: PHATRDRAFT_12431 or PHATRDRAFT_46400

178. Phospholipase D (18:2(9Z,12Z)/20:4(5Z,8Z,11Z,14Z)) (phosphatidylcholine)
   H2O + Phosphatidylcholine(18:2(9Z,12Z)/20:4(5Z,8Z,11Z,14Z)) -> H+ + Choline + 1-9,12-octadecadienoyl-2-5,8,11,14-eicosatetraenoyl-sn-glycerol-3-phosphate  (cytosol)
   Genes: PHATRDRAFT_12431 or PHATRDRAFT_46400

179. Phospholipase D (18:1(9Z)/20:4(5Z,8Z,11Z,14Z)) (phosphatidylcholine)
   H2O + Phosphatidylcholine(18:1(9Z)/20:4(5Z,8Z,11Z,14Z)) -> H+ + Choline + 1-9-octadecenoyl-2-5,8,11,14-eicosatetraenoyl-sn-glycerol-3-phosphate  (cytosol)
   Genes: PHATRDRAFT_12431 or PHATRDRAFT_46400

180. Phospholipase D (20:5(5Z,8Z,11Z,14Z,17Z)/20:4(5Z,8Z,11Z,14Z)) (phosphatidylcholine)
   H2O + Phosphatidylcholine(20:5(5Z,8Z,11Z,14Z,17Z)/20:4(5Z,8Z,11Z,14Z)) -> H+ + Choline + 1-5,8,11,14,17-eicosapentaenoyl-2-5,8,11,14-eicosatetraenoyl-sn-glycerol-3-phosphate  (cytosol)
   Genes: PHATRDRAFT_12431 or PHATRDRAFT_46400

181. Phospholipase A2 (20:5(5Z,8Z,11Z,14Z,17Z)/20:4(5Z,8Z,11Z,14Z)) (PA)
   H2O + 1-5,8,11,14,17-eicosapentaenoyl-2-5,8,11,14-eicosatetraenoyl-sn-glycerol-3-phosphate -> H+ + 1-(5Z,8Z,11Z,14Z,17Z)-Eicosapentaenoyl-sn-glycerol-3-phosphate + Arachidonic acid  (cytosol)
   Genes: PHATRDRAFT_45660 or PHATRDRAFT_45518 or PHATRDRAFT_46570 or PHATRDRAFT_49142

182. Fatty-acid--CoA ligase, EC 6.2.1.15
   ATP + Coenzyme A + Arachidonic acid -> Diphosphate + AMP + C20:4-CoA  (cytosol)
   Genes: PHATRDRAFT_12420 or ACS4

183. Phospholipase D (22:6(4Z,7Z,10Z,13Z,16Z,19Z)/20:4(5Z,8Z,11Z,14Z)) (phosphatidylcholine)
   H2O + Phosphatidylcholine(22:6(4Z,7Z,10Z,13Z,16Z,19Z)/20:4(5Z,8Z,11Z,14Z)) -> H+ + Choline + 1-4,7,10,13,16,19-docosahexaenoyl-2-5,8,11,14-eicosatetraenoyl-sn-glycerol-3-phosphate  (cytosol)
   Genes: PHATRDRAFT_12431 or PHATRDRAFT_46400

184. Phospholipase D (14:0/14:0) (phosphatidylethanolamine)
   H2O + Phosphatidylethanolamine (ditetradecanoyl, n-C14:0) -> H+ + Ethanolamine + 1,2-ditetradecanoyl-sn-glycerol 3-phosphate  (cytosol)
   Genes: PHATRDRAFT_12431 or PHATRDRAFT_46400

185. Phospholipase D (14:0/16:0) (phosphatidylethanolamine)
   H2O + Phosphatidylethanolamine(14:0/16:0) -> H+ + Ethanolamine + 1-tetradecanoyl-2-hexadecanoyl-sn-glycerol-3-phosphate  (cytosol)
   Genes: PHATRDRAFT_12431 or PHATRDRAFT_46400

186. Phospholipase D (14:0/16:1(9Z)) (phosphatidylethanolamine)
   H2O + Phosphatidylethanolamine(14:0/16:1(9Z)) -> H+ + Ethanolamine + 1-tetradecanoyl-2-9-hexadecenoyl-sn-glycerol-3-phosphate  (cytosol)
   Genes: PHATRDRAFT_12431 or PHATRDRAFT_46400

187. Phospholipase D (14:0/18:0) (phosphatidylethanolamine)
   H2O + Phosphatidylethanolamine(14:0/18:0) -> H+ + Ethanolamine + 1-tetradecanoyl-2-octadecanoyl-sn-glycerol-3-phosphate  (cytosol)
   Genes: PHATRDRAFT_12431 or PHATRDRAFT_46400

188. Phospholipase D (14:0/18:1(9Z)) (phosphatidylethanolamine)
   H2O + Phosphatidylethanolamine(14:0/18:1(9Z)) -> H+ + Ethanolamine + 1-tetradecanoyl-2-9-octadecenoyl-sn-glycerol-3-phosphate  (cytosol)
   Genes: PHATRDRAFT_12431 or PHATRDRAFT_46400

189. Phospholipase D (14:0/20:5(5Z,8Z,11Z,14Z,17Z)) (phosphatidylethanolamine)
   H2O + Phosphatidylethanolamine(14:0/20:5(5Z,8Z,11Z,14Z,17Z)) -> H+ + Ethanolamine + 1-tetradecanoyl-2-5,8,11,14,17-eicosapentaenoyl-sn-glycerol-3-phosphate  (cytosol)
   Genes: PHATRDRAFT_12431 or PHATRDRAFT_46400

190. Phospholipase D (14:0/22:6(4Z,7Z,10Z,13Z,16Z,19Z)) (phosphatidylethanolamine)
   H2O + Phosphatidylethanolamine(14:0/22:6(4Z,7Z,10Z,13Z,16Z,19Z)) -> H+ + Ethanolamine + 1-tetradecanoyl-2-4,7,10,13,16,19-docosahexaenoyl-sn-glycerol-3-phosphate  (cytosol)
   Genes: PHATRDRAFT_12431 or PHATRDRAFT_46400

191. Phospholipase D (16:0/14:0) (phosphatidylethanolamine)
   H2O + Phosphatidylethanolamine(16:0/14:0) -> H+ + Ethanolamine + 1-hexadecanoyl-2-tetradecanoyl-sn-glycerol-3-phosphate  (cytosol)
   Genes: PHATRDRAFT_12431 or PHATRDRAFT_46400

192. Phospholipase D (16:0/16:0) (phosphatidylethanolamine)
   H2O + Phosphatidylethanolamine (dihexadecanoyl, n-C16:0) -> H+ + Ethanolamine + 1,2-dihexadecanoyl-sn-glycerol 3-phosphate  (cytosol)
   Genes: PHATRDRAFT_12431 or PHATRDRAFT_46400

193. Phospholipase D (16:0/16:1(9Z)) (phosphatidylethanolamine)
   H2O + Phosphatidylethanolamine(16:0/16:1(9Z)) -> H+ + Ethanolamine + 1-hexadecanoyl-2-9-hexadecenoyl-sn-glycerol-3-phosphate  (cytosol)
   Genes: PHATRDRAFT_12431 or PHATRDRAFT_46400

194. Phospholipase D (16:0/18:0) (phosphatidylethanolamine)
   H2O + Phosphatidylethanolamine(16:0/18:0) -> H+ + Ethanolamine + 1-hexadecanoyl-2-octadecanoyl-sn-glycerol-3-phosphate  (cytosol)
   Genes: PHATRDRAFT_12431 or PHATRDRAFT_46400

195. Phospholipase D (16:0/18:1(9Z)) (phosphatidylethanolamine)
   H2O + Phosphatidylethanolamine(16:0/18:1(9Z)) -> H+ + Ethanolamine + 1-hexadecanoyl,2-(9Z)-octadecenoyl-sn-glycerol 3-phosphate  (cytosol)
   Genes: PHATRDRAFT_12431 or PHATRDRAFT_46400

196. Phospholipase D (16:0/20:5(5Z,8Z,11Z,14Z,17Z)) (phosphatidylethanolamine)
   H2O + Phosphatidylethanolamine(16:0/20:5(5Z,8Z,11Z,14Z,17Z)) -> H+ + Ethanolamine + 1-hexadecanoyl-2-5,8,11,14,17-eicosapentaenoyl-sn-glycerol-3-phosphate  (cytosol)
   Genes: PHATRDRAFT_12431 or PHATRDRAFT_46400

197. Phospholipase D (16:0/22:6(4Z,7Z,10Z,13Z,16Z,19Z)) (phosphatidylethanolamine)
   H2O + Phosphatidylethanolamine(16:0/22:6(4Z,7Z,10Z,13Z,16Z,19Z)) -> H+ + Ethanolamine + 1-hexadecanoyl-2-4,7,10,13,16,19-docosahexaenoyl-sn-glycerol-3-phosphate  (cytosol)
   Genes: PHATRDRAFT_12431 or PHATRDRAFT_46400

198. Phospholipase D (16:1(9Z)/14:0) (phosphatidylethanolamine)
   H2O + Phosphatidylethanolamine(16:1(9Z)/14:0) -> H+ + Ethanolamine + 1-9-hexadecenoyl-2-tetradecanoyl-sn-glycerol-3-phosphate  (cytosol)
   Genes: PHATRDRAFT_12431 or PHATRDRAFT_46400

199. Phospholipase D (16:1(9Z)/16:0) (phosphatidylethanolamine)
   H2O + Phosphatidylethanolamine(16:1(9Z)/16:0) -> H+ + Ethanolamine + 1-9-Hexadecenoyl-2-Hexadecanoyl-sn-glycerol-3-phosphate  (cytosol)
   Genes: PHATRDRAFT_12431 or PHATRDRAFT_46400

200. Phospholipase D (16:1(9Z)/16:1(9Z)) (phosphatidylethanolamine)
   H2O + Phosphatidylethanolamine (dihexadec-9enoyl, n-C16:1) -> H+ + Ethanolamine + 1,2-dihexadec-9-enoyl-sn-glycerol 3-phosphate  (cytosol)
   Genes: PHATRDRAFT_12431 or PHATRDRAFT_46400

201. Phospholipase D (16:1(9Z)/18:0) (phosphatidylethanolamine)
   H2O + Phosphatidylethanolamine(16:1(9Z)/18:0) -> H+ + Ethanolamine + 1-9-hexadecenoyl-2-octadecanoyl-sn-glycerol-3-phosphate  (cytosol)
   Genes: PHATRDRAFT_12431 or PHATRDRAFT_46400

202. Phospholipase D (16:1(9Z)/18:1(9Z)) (phosphatidylethanolamine)
   H2O + Phosphatidylethanolamine(16:1(9Z)/18:1(9Z)) -> H+ + Ethanolamine + 1-9-hexadecenoyl-2-9-octadecenoyl-sn-glycerol-3-phosphate  (cytosol)
   Genes: PHATRDRAFT_12431 or PHATRDRAFT_46400

203. Phospholipase D (16:1(9Z)/20:5(5Z,8Z,11Z,14Z,17Z)) (phosphatidylethanolamine)
   H2O + Phosphatidylethanolamine(16:1(9Z)/20:5(5Z,8Z,11Z,14Z,17Z)) -> H+ + Ethanolamine + 1-9-hexadecenoyl-2-5,8,11,14,17-eicosapentaenoyl-sn-glycerol-3-phosphate  (cytosol)
   Genes: PHATRDRAFT_12431 or PHATRDRAFT_46400

204. Phospholipase D (16:1(9Z)/22:6(4Z,7Z,10Z,13Z,16Z,19Z)) (phosphatidylethanolamine)
   H2O + Phosphatidylethanolamine(16:1(9Z)/22:6(4Z,7Z,10Z,13Z,16Z,19Z)) -> H+ + Ethanolamine + 1-9-hexadecenoyl-2-4,7,10,13,16,19-docosahexaenoyl-sn-glycerol-3-phosphate  (cytosol)
   Genes: PHATRDRAFT_12431 or PHATRDRAFT_46400

205. Phospholipase D (18:0/14:0) (phosphatidylethanolamine)
   H2O + Phosphatidylethanolamine(18:0/14:0) -> H+ + Ethanolamine + 1-octadecanoyl-2-tetradecanoyl-sn-glycerol-3-phosphate  (cytosol)
   Genes: PHATRDRAFT_12431 or PHATRDRAFT_46400

206. Phospholipase D (18:0/16:0) (phosphatidylethanolamine)
   H2O + Phosphatidylethanolamine(18:0/16:0) -> H+ + Ethanolamine + 1-octadecanoyl-2-hexadecanoyl-sn-glycerol-3-phosphate  (cytosol)
   Genes: PHATRDRAFT_12431 or PHATRDRAFT_46400

207. Phospholipase D (18:0/16:1(9Z)) (phosphatidylethanolamine)
   H2O + Phosphatidylethanolamine(18:0/16:1(9Z)) -> H+ + Ethanolamine + 1-octadecanoyl-2-9-hexadecenoyl-sn-glycerol-3-phosphate  (cytosol)
   Genes: PHATRDRAFT_12431 or PHATRDRAFT_46400

208. Phospholipase D (18:0/18:0) (phosphatidylethanolamine)
   H2O + Phosphatidylethanolamine (dioctadecanoyl, n-C18:0) -> H+ + Ethanolamine + 1,2-dioctadecanoyl-sn-glycerol 3-phosphate  (cytosol)
   Genes: PHATRDRAFT_12431 or PHATRDRAFT_46400

209. Phospholipase D (18:0/18:1(9Z))
   H2O + Phosphatidylethanolamine (18:0/18:1(9Z)) -> H+ + Ethanolamine + 1-octadecanoyl,2-(9Z)-octadecenoyl-sn-glycerol 3-phosphate  (cytosol)
   Genes: PHATRDRAFT_12431 or PHATRDRAFT_46400

210. Phospholipase D (18:0/20:5(5Z,8Z,11Z,14Z,17Z)) (phosphatidylethanolamine)
   H2O + Phosphatidylethanolamine(18:0/20:5(5Z,8Z,11Z,14Z,17Z)) -> H+ + Ethanolamine + 1-octadecanoyl-2-5,8,11,14,17-eicosapentaenoyl-sn-glycerol-3-phosphate  (cytosol)
   Genes: PHATRDRAFT_12431 or PHATRDRAFT_46400

211. Phospholipase D (18:0/22:6(4Z,7Z,10Z,13Z,16Z,19Z)) (phosphatidylethanolamine)
   H2O + Phosphatidylethanolamine(18:0/22:6(4Z,7Z,10Z,13Z,16Z,19Z)) -> H+ + Ethanolamine + 1-octadecanoyl-2-4,7,10,13,16,19-docosahexaenoyl-sn-glycerol-3-phosphate  (cytosol)
   Genes: PHATRDRAFT_12431 or PHATRDRAFT_46400

212. Phospholipase D (18:1(9Z)/14:0) (phosphatidylethanolamine)
   H2O + Phosphatidylethanolamine(18:1(9Z)/14:0) -> H+ + Ethanolamine + 1-9-octadecenoyl-2-tetradecanoyl-sn-glycerol-3-phosphate  (cytosol)
   Genes: PHATRDRAFT_12431 or PHATRDRAFT_46400

213. Phospholipase D (18:1(9Z)/16:0) (phosphatidylethanolamine)
   H2O + Phosphatidylethanolamine(18:1(9Z)/16:0) -> H+ + Ethanolamine + 1-(9Z)-octadecenoyl,2-hexadecanoyl-sn-glycerol 3-phosphate  (cytosol)
   Genes: PHATRDRAFT_12431 or PHATRDRAFT_46400

214. Phospholipase D (18:1(9Z)/16:1(9Z)) (phosphatidylethanolamine)
   H2O + Phosphatidylethanolamine(18:1(9Z)/16:1(9Z)) -> H+ + Ethanolamine + 1-(9Z)-octadecenoyl,2-(9Z)-hexadecenoyl-sn-glycerol 3-phosphate  (cytosol)
   Genes: PHATRDRAFT_12431 or PHATRDRAFT_46400

215. Phospholipase D (18:1(9Z)/18:0) (phosphatidylethanolamine)
   H2O + Phosphatidylethanolamine(18:1(9Z)/18:0) -> H+ + Ethanolamine + 1-9-octadecenoyl-2-octadecanoyl-sn-glycerol-3-phosphate  (cytosol)
   Genes: PHATRDRAFT_12431 or PHATRDRAFT_46400

216. Phospholipase D (18:1(9Z)/18:1(9Z)) (phosphatidylethanolamine)
   H2O + Phosphatidylethanolamine(18:1(9Z)/18:1(9Z)) -> H+ + Ethanolamine + 1,2-dioctadec-9-enoyl-sn-glycerol 3-phosphate  (cytosol)
   Genes: PHATRDRAFT_12431 or PHATRDRAFT_46400

217. Phospholipase D (18:1(9Z)/20:5(5Z,8Z,11Z,14Z,17Z)) (phosphatidylethanolamine)
   H2O + Phosphatidylethanolamine(18:1(9Z)/20:5(5Z,8Z,11Z,14Z,17Z)) -> H+ + Ethanolamine + 1-9-octadecenoyl-2-5,8,11,14,17-eicosapentaenoyl-sn-glycerol-3-phosphate  (cytosol)
   Genes: PHATRDRAFT_12431 or PHATRDRAFT_46400

218. Phospholipase D (18:1(9Z)/22:6(4Z,7Z,10Z,13Z,16Z,19Z)) (phosphatidylethanolamine)
   H2O + Phosphatidylethanolamine(18:1(9Z)/22:6(4Z,7Z,10Z,13Z,16Z,19Z)) -> H+ + Ethanolamine + 1-9-octadecenoyl-2-4,7,10,13,16,19-docosahexaenoyl-sn-glycerol-3-phosphate  (cytosol)
   Genes: PHATRDRAFT_12431 or PHATRDRAFT_46400

219. Phospholipase D (20:5(5Z,8Z,11Z,14Z,17Z)/14:0) (phosphatidylethanolamine)
   H2O + Phosphatidylethanolamine(20:5(5Z,8Z,11Z,14Z,17Z)/14:0) -> H+ + Ethanolamine + 1-5,8,11,14,17-eicosapentaenoyl-2-tetradecanoyl-sn-glycerol-3-phosphate  (cytosol)
   Genes: PHATRDRAFT_12431 or PHATRDRAFT_46400

220. Phospholipase D (20:5(5Z,8Z,11Z,14Z,17Z)/16:0) (phosphatidylethanolamine)
   H2O + Phosphatidylethanolamine(20:5(5Z,8Z,11Z,14Z,17Z)/16:0) -> H+ + Ethanolamine + 1-5,8,11,14,17-eicosapentaenoyl-2-hexadecanoyl-sn-glycerol-3-phosphate  (cytosol)
   Genes: PHATRDRAFT_12431 or PHATRDRAFT_46400

221. Phospholipase D (20:5(5Z,8Z,11Z,14Z,17Z)/16:1(9Z)) (phosphatidylethanolamine)
   H2O + Phosphatidylethanolamine(20:5(5Z,8Z,11Z,14Z,17Z)/16:1(9Z)) -> H+ + Ethanolamine + 1-5,8,11,14,17-eicosapentaenoyl-2-9-hexadecenoyl-sn-glycerol-3-phosphate  (cytosol)
   Genes: PHATRDRAFT_12431 or PHATRDRAFT_46400

222. Phospholipase D (20:5(5Z,8Z,11Z,14Z,17Z)/18:0) (phosphatidylethanolamine)
   H2O + Phosphatidylethanolamine(20:5(5Z,8Z,11Z,14Z,17Z)/18:0) -> H+ + Ethanolamine + 1-5,8,11,14,17-eicosapentaenoyl-2-octadecanoyl-sn-glycerol-3-phosphate  (cytosol)
   Genes: PHATRDRAFT_12431 or PHATRDRAFT_46400

223. Phospholipase D (20:5(5Z,8Z,11Z,14Z,17Z)/18:1(9Z)) (phosphatidylethanolamine)
   H2O + Phosphatidylethanolamine(20:5(5Z,8Z,11Z,14Z,17Z)/18:1(9Z)) -> H+ + Ethanolamine + 1-5,8,11,14,17-eicosapentaenoyl-2-9-octadecenoyl-sn-glycerol-3-phosphate  (cytosol)
   Genes: PHATRDRAFT_12431 or PHATRDRAFT_46400

224. Phospholipase D (20:5(5Z,8Z,11Z,14Z,17Z)/20:5(5Z,8Z,11Z,14Z,17Z)) (phosphatidylethanolamine)
   H2O + Phosphatidylethanolamine(20:5(5Z,8Z,11Z,14Z,17Z)/20:5(5Z,8Z,11Z,14Z,17Z)) -> H+ + Ethanolamine + 1-5,8,11,14,17-eicosapentaenoyl-2-5,8,11,14,17-eicosapentaenoyl-sn-glycerol-3-phosphate  (cytosol)
   Genes: PHATRDRAFT_12431 or PHATRDRAFT_46400

225. Phospholipase D (20:5(5Z,8Z,11Z,14Z,17Z)/22:6(4Z,7Z,10Z,13Z,16Z,19Z)) (phosphatidylethanolamine)
   H2O + Phosphatidylethanolamine(20:5(5Z,8Z,11Z,14Z,17Z)/22:6(4Z,7Z,10Z,13Z,16Z,19Z)) -> H+ + Ethanolamine + 1-5,8,11,14,17-eicosapentaenoyl-2-4,7,10,13,16,19-docosahexaenoyl-sn-glycerol-3-phosphate  (cytosol)
   Genes: PHATRDRAFT_12431 or PHATRDRAFT_46400

226. Phospholipase D (22:6(4Z,7Z,10Z,13Z,16Z,19Z)/14:0) (phosphatidylethanolamine)
   H2O + Phosphatidylethanolamine(22:6(4Z,7Z,10Z,13Z,16Z,19Z)/14:0) -> H+ + Ethanolamine + 1-4,7,10,13,16,19-docosahexaenoyl-2-tetradecanoyl-sn-glycerol-3-phosphate  (cytosol)
   Genes: PHATRDRAFT_12431 or PHATRDRAFT_46400

227. Phospholipase D (22:6(4Z,7Z,10Z,13Z,16Z,19Z)/16:0) (phosphatidylethanolamine)
   H2O + Phosphatidylethanolamine(22:6(4Z,7Z,10Z,13Z,16Z,19Z)/16:0) -> H+ + Ethanolamine + 1-4,7,10,13,16,19-docosahexaenoyl-2-hexadecanoyl-sn-glycerol-3-phosphate  (cytosol)
   Genes: PHATRDRAFT_12431 or PHATRDRAFT_46400

228. Phospholipase D (22:6(4Z,7Z,10Z,13Z,16Z,19Z)/16:1(9Z)) (phosphatidylethanolamine)
   H2O + Phosphatidylethanolamine(22:6(4Z,7Z,10Z,13Z,16Z,19Z)/16:1(9Z)) -> H+ + Ethanolamine + 1-4,7,10,13,16,19-docosahexaenoyl-2-9-hexadecenoyl-sn-glycerol-3-phosphate  (cytosol)
   Genes: PHATRDRAFT_12431 or PHATRDRAFT_46400

229. Phospholipase D (22:6(4Z,7Z,10Z,13Z,16Z,19Z)/18:0) (phosphatidylethanolamine)
   H2O + Phosphatidylethanolamine(22:6(4Z,7Z,10Z,13Z,16Z,19Z)/18:0) -> H+ + Ethanolamine + 1-4,7,10,13,16,19-docosahexaenoyl-2-octadecanoyl-sn-glycerol-3-phosphate  (cytosol)
   Genes: PHATRDRAFT_12431 or PHATRDRAFT_46400

230. Phospholipase D (22:6(4Z,7Z,10Z,13Z,16Z,19Z)/18:1(9Z)) (phosphatidylethanolamine)
   H2O + Phosphatidylethanolamine(22:6(4Z,7Z,10Z,13Z,16Z,19Z)/18:1(9Z)) -> H+ + Ethanolamine + 1-4,7,10,13,16,19-docosahexaenoyl-2-9-octadecenoyl-sn-glycerol-3-phosphate  (cytosol)
   Genes: PHATRDRAFT_12431 or PHATRDRAFT_46400

231. Phospholipase D (22:6(4Z,7Z,10Z,13Z,16Z,19Z)/20:5(5Z,8Z,11Z,14Z,17Z)) (phosphatidylethanolamine)
   H2O + Phosphatidylethanolamine(22:6(4Z,7Z,10Z,13Z,16Z,19Z)/20:5(5Z,8Z,11Z,14Z,17Z)) -> H+ + Ethanolamine + 1-4,7,10,13,16,19-docosahexaenoyl-2-5,8,11,14,17-eicosapentaenoyl-sn-glycerol-3-phosphate  (cytosol)
   Genes: PHATRDRAFT_12431 or PHATRDRAFT_46400

232. Phospholipase D (22:6(4Z,7Z,10Z,13Z,16Z,19Z)/22:6(4Z,7Z,10Z,13Z,16Z,19Z)) (phosphatidylethanolamine)
   H2O + Phosphatidylethanolamine(22:6(4Z,7Z,10Z,13Z,16Z,19Z)/22:6(4Z,7Z,10Z,13Z,16Z,19Z)) -> H+ + Ethanolamine + 1-4,7,10,13,16,19-docosahexaenoyl-2-4,7,10,13,16,19-docosahexaenoyl-sn-glycerol-3-phosphate  (cytosol)
   Genes: PHATRDRAFT_12431 or PHATRDRAFT_46400

233. Phospholipase D (14:0/18:2(9Z,12Z)) (phosphatidylethanolamine)
   H2O + Phosphatidylethanolamine(14:0/18:2(9Z,12Z)) -> H+ + Ethanolamine + 1-tetradecanoyl-2-9,12-octadecadienoyl-sn-glycerol-3-phosphate  (cytosol)
   Genes: PHATRDRAFT_12431 or PHATRDRAFT_46400

234. Phospholipase D (16:0/18:2(9Z,12Z)) (phosphatidylethanolamine)
   H2O + Phosphatidylethanolamine(16:0/18:2(9Z,12Z)) -> H+ + Ethanolamine + 1-hexadecanoyl-2-9,12-octadecadienoyl-sn-glycerol-3-phosphate  (cytosol)
   Genes: PHATRDRAFT_12431 or PHATRDRAFT_46400

235. Phospholipase D (16:1(9Z)/18:2(9Z,12Z)) (phosphatidylethanolamine)
   H2O + Phosphatidylethanolamine(16:1(9Z)/18:2(9Z,12Z)) -> H+ + Ethanolamine + 1-9-hexadecenoyl-2-9,12-octadecadienoyl-sn-glycerol-3-phosphate  (cytosol)
   Genes: PHATRDRAFT_12431 or PHATRDRAFT_46400

236. Phospholipase D (18:0/18:2(9Z,12Z)) (phosphatidylethanolamine)
   H2O + Phosphatidylethanolamine(18:0/18:2(9Z,12Z)) -> H+ + Ethanolamine + 1-octadecanoyl-2-9,12-octadecadienoyl-sn-glycerol-3-phosphate  (cytosol)
   Genes: PHATRDRAFT_12431 or PHATRDRAFT_46400

Subsystem: Fatty acid biosynthesis